Metabolic pathways - Budorcas taxicolor (takin) (part 15 of 15)
KEGG pathway btax01100
Organism: Budorcas taxicolor (takin) (Eukaryotes > Animals > Mammals > Artiodactyla)
Projected from a reference pathway through KEGG orthologs, so not all of it need apply to this organism.

## Further reactions
- 5alpha-Pregnan-20alpha-ol-3-one <=> 5alpha-Pregnane-3alpha,20alpha-diol. 5alpha-Pregnan-20alpha-ol-3-one + NADPH + H+ <=> 5alpha-Pregnane-3alpha,20alpha-diol + NADP+ (R08960, EC 1.1.1.213). Catalysed by aldo-keto reductase family 1 member C3: 128058197, 128058202, 128058203, 128058208, 128058211, 128058212, 128058213, 128058216.
- N-Acetyl-D-galactosamine <=> N-Acetyl-alpha-D-galactosamine 1-phosphate. N-Acetyl-D-galactosamine + ATP <=> N-Acetyl-alpha-D-galactosamine 1-phosphate + ADP (R08967, EC 2.7.1.157). Catalysed by N-acetylgalactosamine kinase: GALK2 (128053783).
- Links Long-chain acyl-CoA and CoA. Long-chain acyl-CoA + H2O <=> Long-chain fatty acid + CoA (R09450, EC 3.1.2.2). Catalysed by acyl-coenzyme A thioesterase 1/2/4: 128054551, 128054553; acyl-coenzyme A thioesterase THEM4: THEM4 (128045409); acyl-coenzyme A thioesterase 7: ACOT7; acyl-coenzyme A thioesterase THEM5: THEM5 (128045730); acyl-coenzyme A thioesterase MBLAC2: MBLAC2 (128051648).
- Prostaglandin F2alpha <=> Prostaglandin H2. Thioredoxin + Prostaglandin H2 <=> Thioredoxin disulfide + Prostaglandin F2alpha (R09506, EC 1.11.1.20). Catalysed by prostamide/prostaglandin F2alpha synthase: PRXL2B (128061576).
- FADH2 <=> FAD. FAD + NADPH + H+ <=> FADH2 + NADP+ (R09520, EC 1.5.1.30). Catalysed by biliverdin reductase / flavin reductase: BLVRB.
- Phosphatidylinositol-3,4,5-trisphosphate <=> 1-Phosphatidyl-1D-myo-inositol 3,4-bisphosphate. Phosphatidylinositol-3,4,5-trisphosphate + H2O <=> 1-Phosphatidyl-1D-myo-inositol 3,4-bisphosphate + Orthophosphate (R09827, EC 3.1.3.36, 3.1.3.86). Catalysed by inositol polyphosphate 5-phosphatase INPP5B/F: INPP5B, OCRL; phosphatidylinositol-3,4,5-trisphosphate 5-phosphatase 1: INPP5D (128044940); phosphatidylinositol-3,4,5-trisphosphate 5-phosphatase 2: INPPL1 (128060042); inositol polyphosphate 5-phosphatase INPP5E: INPP5E; synaptojanin: SYNJ2, SYNJ1.
- Leukotriene C4 <=> Leukotriene D4. Leukotriene C4 + H2O <=> Leukotriene D4 + L-Glutamate (R09875, EC 3.4.19.14). Catalysed by gamma-glutamyltranspeptidase / glutathione hydrolase / leukotriene-C4 hydrolase: GGT5, 128062391.
- 2,3-Epoxymenaquinone <=> Menaquinol. 2,3-Epoxymenaquinone + Gla protein + H2O <=> Menaquinol + Gla protein precursor + CO2 + Oxygen (R09991, EC 4.1.1.90). Catalysed by vitamin K-dependent gamma-carboxylase: GGCX.
- 2,3-Epoxymenaquinone <=> Menaquinone. 2,3-Epoxymenaquinone + Dithiothreitol <=> Menaquinone + Oxidized dithiothreitol + H2O (R09992, EC 1.17.4.4). Catalysed by vitamin-K-epoxide reductase (warfarin-sensitive): VKORC1, VKORC1L1.
- Linamarin <=> Acetone cyanohydrin. Linamarin + H2O <=> Acetone cyanohydrin + beta-D-Glucose (R10040, EC 3.2.1.21). Catalysed by beta-glucosidase: 128049997.
- N-Acetylaspartylglutamylglutamate <=> N-Acetylaspartylglutamate. N-Acetylaspartylglutamylglutamate + H2O <=> N-Acetylaspartylglutamate + L-Glutamate (R10688, EC 3.4.17.21). Catalysed by glutamate carboxypeptidase II (folate hydrolase 1): 128068851.
- N-Acetylaspartylglutamate <=> N-Acetyl-L-aspartate. ATP + N-Acetyl-L-aspartate + L-Glutamate <=> ADP + Orthophosphate + N-Acetylaspartylglutamate (R10678, EC 6.3.2.41, 6.3.2.42). Catalysed by beta-citrylglutamate/N-acetylaspartylglutamate synthase: RIMKLB; N-acetylaspartylglutamate/N-acetylaspartylglutamylglutamate synthase: RIMKLA (128044673).
- N-Acetylaspartylglutamate <=> N-Acetyl-L-aspartate. N-Acetylaspartylglutamate + H2O <=> N-Acetyl-L-aspartate + L-Glutamate (R10687, EC 3.4.17.21). Catalysed by glutamate carboxypeptidase II (folate hydrolase 1): 128068851.
- N-Acetylaspartylglutamylglutamate <=> N-Acetylaspartylglutamate. ATP + N-Acetylaspartylglutamate + L-Glutamate <=> ADP + Orthophosphate + N-Acetylaspartylglutamylglutamate (R10693, EC 6.3.2.42). Catalysed by N-acetylaspartylglutamate/N-acetylaspartylglutamylglutamate synthase: RIMKLA.
- Very-long-chain (3R)-3-hydroxyacyl-CoA <=> Very-long-chain 3-oxoacyl-CoA. Very-long-chain (3R)-3-hydroxyacyl-CoA + NADP+ <=> Very-long-chain 3-oxoacyl-CoA + NADPH + H+ (R10826, EC 1.1.1.330). Catalysed by 17beta-estradiol 17-dehydrogenase / very-long-chain 3-oxoacyl-CoA reductase: HSD17B12, 128064136.
- Very-long-chain (3R)-3-hydroxyacyl-CoA <=> Very-long-chain trans-2,3-dehydroacyl-CoA. Very-long-chain (3R)-3-hydroxyacyl-CoA <=> Very-long-chain trans-2,3-dehydroacyl-CoA + H2O (R10827, EC 4.2.1.134). Catalysed by very-long-chain (3R)-3-hydroxyacyl-CoA dehydratase: HACD2 (128050554), HACD4 (128052674), HACD3 (128054067), HACD1 (128058612).
- 1-Phosphatidyl-1D-myo-inositol 3,5-bisphosphate <=> 1-Phosphatidyl-1D-myo-inositol 5-phosphate. 1-Phosphatidyl-1D-myo-inositol 3,5-bisphosphate + H2O <=> 1-Phosphatidyl-1D-myo-inositol 5-phosphate + Orthophosphate (R10928, EC 3.1.3.95). Catalysed by myotubularin: MTM1; myotubularin-related protein 1/2: MTMR2 (128060124), MTMR1 (128070245); myotubularin-related protein 3/4: MTMR3 (128062658), MTMR4 (128064730); myotubularin-related protein 6/7/8: MTMR6 (128057507), MTMR7 (128068219), MTMR8 (128069582); myotubularin-related protein 14: MTMR14 (128056325).
- 1-Phosphatidyl-1D-myo-inositol 5-phosphate <=> 1-Phosphatidyl-D-myo-inositol 4,5-bisphosphate. ATP + 1-Phosphatidyl-1D-myo-inositol 5-phosphate <=> ADP + 1-Phosphatidyl-D-myo-inositol 4,5-bisphosphate (R05803, EC 2.7.1.149). Catalysed by 1-phosphatidylinositol-5-phosphate 4-kinase: PIP4K2C (128047306), PIP4K2A (128058125), PIP4K2B (128064859).
- (S)-2-Aminobutanoate <=> 2-Oxobutanoate. (S)-2-Aminobutanoate + 2-Oxoglutarate <=> 2-Oxobutanoate + L-Glutamate (R10991, EC 2.6.1.42). Catalysed by branched-chain amino acid aminotransferase: BCAT1, BCAT2.
- (S)-2-Aminobutanoate <=> 2-Oxobutanoate. L-Alanine + 2-Oxobutanoate <=> Pyruvate + (S)-2-Aminobutanoate (R10992, EC 2.6.1.44). Catalysed by alanine-glyoxylate transaminase / (R)-3-amino-2-methylpropionate-pyruvate transaminase: AGXT2.
- (S)-2-Aminobutanoate <=> gamma-L-Glutamyl-L-2-aminobutyrate. ATP + L-Glutamate + (S)-2-Aminobutanoate <=> ADP + Orthophosphate + gamma-L-Glutamyl-L-2-aminobutyrate (R10993, EC 6.3.2.2). Catalysed by glutamate---cysteine ligase catalytic subunit: GCLC; glutamate---cysteine ligase regulatory subunit: GCLM.
- gamma-L-Glutamyl-L-2-aminobutyrate <=> Ophthalmate. ATP + gamma-L-Glutamyl-L-2-aminobutyrate + Glycine <=> ADP + Orthophosphate + Ophthalmate (R10994, EC 6.3.2.3). Catalysed by glutathione synthase: GSS.
- Isomaltose <=> D-Glucose. Isomaltose + H2O <=> alpha-D-Glucose + D-Glucose (R01718, EC 3.2.1.10). Catalysed by sucrase-isomaltase: SI.
- 1-Phosphatidyl-1D-myo-inositol 3,5-bisphosphate <=> 1-Phosphatidyl-1D-myo-inositol 3-phosphate. 1-Phosphatidyl-1D-myo-inositol 3,5-bisphosphate + H2O <=> 1-Phosphatidyl-1D-myo-inositol 3-phosphate + Orthophosphate (R12124, EC 3.1.3.-). Catalysed by phosphatidylinositol 3,5-bisphosphate 5-phosphatase: FIG4 (128053242).
- Polyprenol <=> Dolichol. Dolichol + NADP+ <=> Polyprenol + NADPH + H+ (R12299, EC 1.3.1.94). Catalysed by 3-oxo-5-alpha-steroid 4-dehydrogenase 3 / polyprenol reductase: SRD5A3.
- Dolichol <=> Dolichyl phosphate. CTP + Dolichol <=> CDP + Dolichyl phosphate (R01018, EC 2.7.1.108). Catalysed by dolichol kinase: DOLK (128056166), 128071358.
- Dolichol <=> Dolichal. Dolichol + NADP+ <=> Dolichal + NADPH + H+ (R13403, EC 1.1.1.441). Catalysed by polyprenol dehydrogenase [NAD(P)H]: DHRSX (128069802).
- Dolichal <=> ditrans,polycis-Polyprenal. Dolichal + NADP+ <=> ditrans,polycis-Polyprenal + NADPH + H+ (R13444, EC 1.3.1.94). Catalysed by 3-oxo-5-alpha-steroid 4-dehydrogenase 3 / polyprenol reductase: SRD5A3.
- C22972 <=> C22966 + Hexadecanoic acid. C22972 + H2O <=> C22966 + Hexadecanoic acid (R12687, EC 3.-.-.-). Catalysed by GPI inositol-deacylase: PGAP1.
- C22966 <=> C22967. C22966 + H2O <=> C22967 + Unsaturated fatty acid (R13395, EC 3.1.1.-). Catalysed by post-GPI attachment to proteins factor 3: PGAP3.
- Daidzin <=> Daidzein. Daidzin + H2O <=> Daidzein + beta-D-Glucose (R13051, EC 3.2.1.21). Catalysed by beta-glucosidase: 128049997.
- Sialyl-3-paragloboside <=> IV4GalNAcb-SPG ganglioside. Sialyl-3-paragloboside + UDP-N-acetyl-D-galactosamine <=> IV4GalNAcb-SPG ganglioside + UDP (R13169, EC 2.4.1.165). Catalysed by beta-1,4-N-acetylgalactosaminyltransferase 2: B4GALNT2 (128065431).
- Globo-H <=> Globo-A. Globo-H + UDP-N-acetyl-D-galactosamine <=> Globo-A + UDP (R13171, EC 2.4.1.40). Catalysed by histo-blood group ABO system transferase: ABO.
- Globo-H <=> Globo-B. Globo-H + UDP-D-galactose <=> Globo-B + UDP (R13172, EC 2.4.1.37). Catalysed by histo-blood group ABO system transferase: ABO.
- 5alpha-Pregnane-3,20-dione <=> 5alpha-Pregnan-17alpha-ol-3,20-dione. 5alpha-Pregnane-3,20-dione + [Reduced NADPH---hemoprotein reductase] + Oxygen <=> 5alpha-Pregnan-17alpha-ol-3,20-dione + [Oxidized NADPH---hemoprotein reductase] + H2O (R13212, EC 1.14.14.19). Catalysed by steroid 17alpha-monooxygenase / 17alpha-hydroxyprogesterone deacetylase: 128067746, 128071173.
- (GlcN)1 (Man)3 (EtN)2 (P)2 (protein)1 (Ino-P)1 <=> (GalNAc)1 (GlcN)1 (Man)3 (EtN)2 (P)2 (protein)1 (Ino-P)1. UDP-N-acetyl-D-galactosamine + G13046 <=> UDP + G13350 (R13390). Catalysed by post-GPI attachment to proteins factor 4: PGAP4 (128052236).
- (GalNAc)1 (GlcN)1 (Man)3 (EtN)2 (P)2 (protein)1 (Ino-P)1 <=> (Gal)1 (GalNAc)1 (GlcN)1 (Man)3 (EtN)2 (P)2 (protein)1 (Ino-P)1. UDP-D-galactose + G13350 <=> UDP + G13351 (R13391, EC 2.4.1.62). Catalysed by ganglioside galactosyltransferase: B3GALT4.
- Polyprenol <=> ditrans,polycis-Polyprenal. Polyprenol + NAD+ <=> ditrans,polycis-Polyprenal + NADH + H+ (R13402, EC 1.1.1.441). Catalysed by polyprenol dehydrogenase [NAD(P)H]: DHRSX.
- 21-Deoxycortisol <=> 11beta-Hydroxyandrost-4-ene-3,17-dione. 21-Deoxycortisol + [Reduced NADPH---hemoprotein reductase] + Oxygen <=> 11beta-Hydroxyandrost-4-ene-3,17-dione + Acetate + [Oxidized NADPH---hemoprotein reductase] + H2O (R13460, EC 1.14.14.32). Catalysed by steroid 17alpha-monooxygenase / 17alpha-hydroxyprogesterone deacetylase: 128067746, 128071173.
- Acyl-[acyl-carrier protein] + Malonyl-[acyl-carrier protein] <=> 3-Oxoacyl-[acyl-carrier protein] + CO2 + Acyl-carrier protein (R02768, EC 2.3.1.179). Catalysed by 3-oxoacyl-[acyl-carrier-protein] synthase II: OXSM.

## Other genes on the map
- 128054757: cytochrome b-c1 complex subunit Rieske, mitochondrial-like [K00411; EC 7.1.1.8]
- 128063107: cytochrome b-c1 complex subunit Rieske, mitochondrial [K00411; EC 7.1.1.8]
- CYTB (8250972): cytochrome b [K00412]
- 128059285: ubiquinol-cytochrome c reductase cytochrome c1 subunit [K00413]
- 128065950: cytochrome b-c1 complex subunit 1, mitochondrial [K00414]
- 128063714: cytochrome b-c1 complex subunit 2, mitochondrial [K00415]
- 128045003: ubiquinol-cytochrome c reductase subunit 6 [K00416]
- 128045475: ubiquinol-cytochrome c reductase subunit 6 [K00416]
- 128046897: ubiquinol-cytochrome c reductase subunit 6 [K00416]
- 128059229: ubiquinol-cytochrome c reductase subunit 7 [K00417]
- 128051423: ubiquinol-cytochrome c reductase subunit 8 [K00418]
- SCD5 (128049909): stearoyl-CoA desaturase 5 [K00507; EC 1.14.19.1]
- SCD (128067800): stearoyl-CoA desaturase [K00507; EC 1.14.19.1]
- B3GAT1 (128060281): galactosylgalactosylxylosylprotein 3-beta-glucuronosyltransferase 1 [K00735; EC 2.4.1.135]
- ST6GAL2 (128056767): beta-galactoside alpha-2,6-sialyltransferase 2 [K00779; EC 2.4.3.1]
- ATP4A (128062999): potassium-transporting ATPase alpha chain 1 [K01542; EC 7.2.2.19]
- ATP4B (128057850): potassium-transporting ATPase subunit beta [K01543; EC 7.2.2.19]
- ATP12A (128057503): potassium-transporting ATPase alpha chain 2 [K01544; EC 7.2.2.19]
- GLCE (128054475): D-glucuronyl C5-epimerase [K01793; EC 5.1.3.17]
- 128071366: F-type H+-transporting ATPase subunit b [K02109]
- ATP8 (8250964): ATP synthase F0 subunit 8 [K02125]
- ATP6 (8250965): ATP synthase F0 subunit 6 [K02126]
- ATP5PB (128044778): ATP synthase F(0) complex subunit B1, mitochondrial [K02127]
- ATP5MC2 (128047760): ATP synthase F(0) complex subunit C2, mitochondrial [K02128]
- ATP5MC1 (128064942): ATP synthase F(0) complex subunit C1, mitochondrial [K02128]
- ATP5MC3 (128069351): ATP synthase F(0) complex subunit C3, mitochondrial [K02128]
- ATP5MF (128070737): F-type H+-transporting ATPase subunit f [K02130]
- ATP5PF (128046026): ATP synthase-coupling factor 6, mitochondrial [K02131]
- 128052458: LOW QUALITY PROTEIN: ATP synthase subunit alpha, mitochondrial-like [K02132]
- 128066651: LOW QUALITY PROTEIN: ATP synthase subunit alpha, mitochondrial-like [K02132]
- ATP5F1A (128067277): ATP synthase subunit alpha, mitochondrial [K02132]
- ATP5F1B (128047302): ATP synthase subunit beta, mitochondrial [K02133; EC 7.1.2.2]
- ATP5F1D (128051117): ATP synthase subunit delta, mitochondrial [K02134]
- ATP5F1C (128058482): ATP synthase subunit gamma, mitochondrial isoform X1 [K02136]
- ATP5PO (128050383): ATP synthase subunit O, mitochondrial [K02137]
- 128046837: ATP synthase subunit d, mitochondrial-like [K02138]
- ATP5PD (128065156): ATP synthase subunit d, mitochondrial [K02138]
- ATP5MG (128060393): F-type H+-transporting ATPase subunit g [K02140]
- ATP6V1H (128059159): V-type proton ATPase subunit H isoform X1 [K02144]
- ATP6V1A (128048003): V-type proton ATPase catalytic subunit A [K02145; EC 7.1.2.2]
- ATP6V0D2 (128059594): V-type proton ATPase subunit d 2 [K02146]
- ATP6V0D1 (128063200): V-type proton ATPase subunit d 1 [K02146]
- ATP6V1B2 (128052140): V-type proton ATPase subunit B, brain isoform [K02147]
- ATP6V1B1 (128056419): V-type proton ATPase subunit B, kidney isoform [K02147]
- ATP6V1C2 (128056097): V-type proton ATPase subunit C 2 isoform X1 [K02148]
- ATP6V1C1 (128059241): V-type proton ATPase subunit C 1 [K02148]
- 128043334: V-type H+-transporting ATPase subunit D [K02149]
- ATP6V1D (128054110): V-type proton ATPase subunit D isoform X1 [K02149]
- 128070330: V-type H+-transporting ATPase subunit D [K02149]
- ATP6V1E1 (128047802): V-type proton ATPase subunit E 1 [K02150]
- ATP6V1E2 (128056156): V-type proton ATPase subunit E 2 [K02150]
- ATP6V1F (128046717): V-type proton ATPase subunit F [K02151]
- ATP6V1G1 (128052365): V-type proton ATPase subunit G 1 [K02152]
- ATP6V1G2 (128055983): V-type proton ATPase subunit G 2 [K02152]
- ATP6V1G3 (128061750): V-type proton ATPase subunit G 3 [K02152]
- ATP6V0E2 (128046641): V-type H+-transporting ATPase subunit e [K02153]
- ATP6V0E1 (128066080): V-type H+-transporting ATPase subunit e [K02153]
- 128066570: V-type H+-transporting ATPase subunit e [K02153]
- ATP6V0A4 (128047063): V-type proton ATPase 116 kDa subunit a 4 [K02154]
- ATP6V0A2 (128062564): V-type proton ATPase 116 kDa subunit a 2 [K02154]
- ATP6V0A1 (128064693): V-type proton ATPase 116 kDa subunit a 1 isoform X1 [K02154]
- TCIRG1 (128068501): V-type proton ATPase 116 kDa subunit a 3 isoform X1 [K02154]
- ATP6V0C (128071021): V-type proton ATPase 16 kDa proteolipid subunit c [K02155]
- COX1 (8250962): cytochrome c oxidase subunit I [K02256; EC 7.1.1.9]
- 128064523: cytochrome c oxidase assembly protein subunit 11 [K02258]
- 128052525: cytochrome c oxidase assembly protein subunit 17 [K02260]
- COX2 (8250963): cytochrome c oxidase subunit II [K02261]
- COX3 (8250966): cytochrome c oxidase subunit III [K02262]
- 128058730: cytochrome c oxidase subunit 4 [K02263]
- 128063106: cytochrome c oxidase subunit 4 [K02263]
- 128066743: cytochrome c oxidase subunit 5a [K02264]
- 128056132: cytochrome c oxidase subunit 5b [K02265]
- 128043457: cytochrome c oxidase subunit 6a [K02266]
- 128062396: cytochrome c oxidase subunit 6a [K02266]
- 128063483: cytochrome c oxidase subunit 6b [K02267]
- 128063570: cytochrome c oxidase subunit 6b [K02267]
- 128053423: cytochrome c oxidase subunit 7a [K02270]
- COX7A2L (128056188): cytochrome c oxidase subunit 7a [K02270]
- 128063622: cytochrome c oxidase subunit 7a [K02270]
- 128071326: cytochrome c oxidase subunit 7a [K02270]
- 128070083: cytochrome c oxidase subunit 7b [K02271]
- FUOM (128067958): fucose mutarotase [K02431; EC 5.1.3.29]
- GNPDA2 (128049834): glucosamine-6-phosphate isomerase 2 [K02564; EC 3.5.99.6]
- GNPDA1 (128050722): glucosamine-6-phosphate isomerase 1 [K02564; EC 3.5.99.6]
- NDST1 (128050327): bifunctional heparan sulfate N-deacetylase\/N-sulfotransferase 1 [K02576; EC 3.5.1.-, 2.8.2.8]
- NDST2 (128047378): bifunctional heparan sulfate N-deacetylase\/N-sulfotransferase 2 isoform X1 [K02577; EC 3.5.1.-, 2.8.2.8]
- 128049713: bifunctional heparan sulfate N-deacetylase\/N-sulfotransferase 3 [K02578; EC 3.5.1.-, 2.8.2.8]
- 128049737: bifunctional heparan sulfate N-deacetylase\/N-sulfotransferase 4 [K02579; EC 3.5.1.-, 2.8.2.8]
- SLC33A1 (128049153): MFS transporter, PAT family, solute carrier family 33 (acetyl-CoA transportor), member 1 [K03372; EC 2.3.1.-]
- ATP6V0B (128044897): V-type proton ATPase 21 kDa proteolipid subunit c'' [K03661]
- ATP6AP1 (128069894): V-type proton ATPase subunit S1 [K03662]
- ST3GAL6 (128056332): type 2 lactosamine alpha-2,3-sialyltransferase isoform X1 [K03792; EC 2.4.3.6]
- NDUFS4 (128066111): NADH dehydrogenase [ubiquinone] iron-sulfur protein 4, mitochondrial [K03937]
- NDUFS5 (128045154): NADH dehydrogenase [ubiquinone] iron-sulfur protein 5 [K03938]
- NDUFS6 (128066127): NADH dehydrogenase [ubiquinone] iron-sulfur protein 6, mitochondrial [K03939]
- NDUFV3 (128045118): NADH dehydrogenase [ubiquinone] flavoprotein 3, mitochondrial isoform X1 [K03944]
- NDUFA2 (128050721): NADH dehydrogenase [ubiquinone] 1 alpha subcomplex subunit 2 [K03946]
- 128046973: NADH dehydrogenase (ubiquinone) 1 alpha subcomplex subunit 3 [K03947]
- NDUFA3 (128063056): NADH dehydrogenase [ubiquinone] 1 alpha subcomplex subunit 3 [K03947]
- COXFA4 (128046696): cytochrome c oxidase subunit NDUFA4 [K03948]
- COXFA4L2 (128048621): NADH dehydrogenase [ubiquinone] 1 alpha subcomplex subunit 4-like 2 [K03948]
- NDUFA5 (128046403): NADH dehydrogenase [ubiquinone] 1 alpha subcomplex subunit 5 [K03949]
- NDUFA6 (128048517): NADH dehydrogenase [ubiquinone] 1 alpha subcomplex subunit 6 [K03950]
- NDUFA7 (128051330): NADH dehydrogenase [ubiquinone] 1 alpha subcomplex subunit 7 [K03951]
- NDUFA8 (128056168): NADH dehydrogenase [ubiquinone] 1 alpha subcomplex subunit 8 [K03952]
- NDUFA9 (128047836): NADH dehydrogenase [ubiquinone] 1 alpha subcomplex subunit 9, mitochondrial [K03953]
- NDUFA10 (128044635): NADH dehydrogenase [ubiquinone] 1 alpha subcomplex subunit 10, mitochondrial [K03954]
- NDUFAB1 (128043191): acyl carrier protein, mitochondrial [K03955]
- NDUFA11 (128051437): NADH dehydrogenase [ubiquinone] 1 alpha subcomplex subunit 11 [K03956]
- NDUFB1 (128066874): NADH dehydrogenase [ubiquinone] 1 beta subcomplex subunit 1 [K03957]
- NDUFB2 (128046972): NADH dehydrogenase [ubiquinone] 1 beta subcomplex subunit 2, mitochondrial [K03958]
- NDUFB3 (128067868): NADH dehydrogenase [ubiquinone] 1 beta subcomplex subunit 3 isoform X1 [K03959]
- NDUFB4 (128053787): NADH dehydrogenase [ubiquinone] 1 beta subcomplex subunit 4 [K03960]
- NDUFB5 (128046653): NADH dehydrogenase [ubiquinone] 1 beta subcomplex subunit 5, mitochondrial [K03961]
- NDUFB6 (128052403): NADH dehydrogenase [ubiquinone] 1 beta subcomplex subunit 6 [K03962]
- NDUFB7 (128051202): NADH dehydrogenase [ubiquinone] 1 beta subcomplex subunit 7 [K03963]
- NDUFB8 (128067819): NADH dehydrogenase [ubiquinone] 1 beta subcomplex subunit 8, mitochondrial [K03964]
- NDUFB9 (128059268): NADH dehydrogenase [ubiquinone] 1 beta subcomplex subunit 9 [K03965]
- NDUFB10 (128043200): NADH dehydrogenase [ubiquinone] 1 beta subcomplex subunit 10 [K03966]
- NDUFC1 (128062454): NADH dehydrogenase [ubiquinone] 1 subunit C1, mitochondrial [K03967]
- NDUFC2 (128068963): NADH dehydrogenase [ubiquinone] 1 subunit C2 [K03968]
- GPAA1 (128059255): GPI-anchor transamidase subunit GAA1 [K05289]
- PIGK (128044942): GPI-anchor transamidase subunit K [K05290]
- PIGS (128064702): GPI-anchor transamidase subunit S [K05291]
- PIGT (128058179): GPI-anchor transamidase subunit T [K05292]
- PIGU (128058283): GPI-anchor transamidase subunit U [K05293]
- 128046227: cytochrome c [K08738]
- 128053843: cytochrome c [K08738]
- 128053924: cytochrome c [K08738]
- 128054019: cytochrome c [K08738]
- 128069489: cytochrome c [K08738]
- B4GALNT3 (128048495): beta-1,4-N-acetylgalactosaminyltransferase 3 [K09656; EC 2.4.1.244]
- B4GALNT4 (128068973): LOW QUALITY PROTEIN: N-acetyl-beta-glucosaminyl-glycoprotein 4-beta-N-acetylgalactosaminyltransferase 1 [K09657; EC 2.4.1.244]
- CHST8 (128063906): carbohydrate 4-sulfotransferase 8 [K09672; EC 2.8.2.-]
- CHST9 (128067490): carbohydrate 4-sulfotransferase 9 [K09673; EC 2.8.2.-]
- CHST10 (128055825): carbohydrate sulfotransferase 10 isoform X1 [K09674; EC 2.8.2.-]
- B3GAT2 (128059136): galactosylgalactosylxylosylprotein 3-beta-glucuronosyltransferase 2 [K10157; EC 2.4.1.135]
- FADS1 (128069158): acyl-CoA (8-3)-desaturase isoform X1 [K10224; EC 1.14.19.44]
- NDUFB11 (128070595): NADH dehydrogenase [ubiquinone] 1 beta subcomplex subunit 11, mitochondrial [K11351]
- NDUFA12 (128048376): NADH dehydrogenase [ubiquinone] 1 alpha subcomplex subunit 12 [K11352]
- NDUFA13 (128051389): NADH dehydrogenase [ubiquinone] 1 alpha subcomplex subunit 13 [K11353]
- PDHX (128060177): dihydrolipoamide dehydrogenase-binding protein of pyruvate dehydrogenase complex [K13997]
- PFKFB1 (128069709): 6-phosphofructo-2-kinase/fructose-2, 6-bisphosphatase 1 isoform X1 [K19028; EC 2.7.1.105, 3.1.3.46]
- PFKFB2 (128061171): 6-phosphofructo-2-kinase/fructose-2, 6-bisphosphatase 2 isoform X1 [K19029; EC 2.7.1.105, 3.1.3.46]
- PFKFB4 (128051435): 6-phosphofructo-2-kinase/fructose-2, 6-bisphosphatase 4 isoform X1 [K19030; EC 2.7.1.105, 3.1.3.46]
- 128055790: fumarylacetoacetate hydrolase domain-containing protein 2 isoform X1 [K29029; EC 5.3.2.2]

## Modules complete in this genome
- Steroid hormone biosynthesis, cholesterol => pregnenolone => progesterone (M00107)
- C21-Steroid hormone biosynthesis, progesterone => cortisol/cortisone (M00109)
- C19/C18-Steroid hormone biosynthesis, pregnenolone => androstenedione => estrone (M00110)
- Serine biosynthesis, glycerate-3P => serine (M00020)
- GABA (gamma-Aminobutyrate) shunt (M00027)
- Thyroid hormone biosynthesis, tyrosine => triiodothyronine/thyroxine (M00043)
- C10-C20 isoprenoid biosynthesis, non-plant eukaryotes (M00367)
- Urea cycle (M00029)
- Methionine degradation (M00035)
- Ubiquinone biosynthesis, eukaryotes, 4-hydroxybenzoate + polyprenyl-PP => ubiquinone (M00128)
- Ascorbate biosynthesis, animals, glucose-1P => ascorbate (M00129)
- Pyrimidine degradation, uracil => beta-alanine, thymine => 3-aminoisobutanoate (M00046)
- De novo purine biosynthesis, PRPP + glutamine => IMP (M00048)
- Adenine ribonucleotide biosynthesis, IMP => ADP,ATP (M00049)
- Guanine ribonucleotide biosynthesis, IMP => GDP,GTP (M00050)
- Pyrimidine ribonucleotide biosynthesis, UMP => UDP/UTP,CDP/CTP (M00052)
- Inositol phosphate metabolism, PI=> PIP2 => Ins(1,4,5)P3 => Ins(1,3,4,5)P4 (M00130)
- Inositol phosphate metabolism, Ins(1,3,4,5)P4 => Ins(1,3,4)P3 => myo-inositol (M00131)
- Inositol phosphate metabolism, Ins(1,3,4)P3 => phytate (M00132)
- Polyamine biosynthesis, arginine => ornithine => putrescine (M00134)
- Lysine degradation, lysine => saccharopine => acetoacetyl-CoA (M00032)
- Deoxyribonucleotide biosynthesis, ADP/GDP/CDP/UDP => dATP/dGTP/dCTP/dUTP (M00053)
- Methionine salvage pathway (M00034)
- Leucine degradation, leucine => acetoacetate + acetyl-CoA (M00036)
- beta-Oxidation, acyl-CoA synthesis (M00086)
- GABA biosynthesis, eukaryotes, putrescine => GABA (M00135)
- Lactosylceramide biosynthesis (M00066)
- C1-unit interconversion, eukaryotes (M00141)
- NADH:ubiquinone oxidoreductase, mitochondria (M00142)
- N-glycan precursor biosynthesis (M00055)
- O-glycan biosynthesis, mucin type core (M00056)
- Glycosaminoglycan biosynthesis, linkage tetrasaccharide (M00057)
- Glycosaminoglycan biosynthesis, chondroitin sulfate backbone (M00058)
- Glycosaminoglycan biosynthesis, heparan sulfate backbone (M00059)
- Cysteine biosynthesis, homocysteine + serine => cysteine (M00338)
- Melatonin biosynthesis, animals, tryptophan => serotonin => melatonin (M00037)
- Tryptophan metabolism, tryptophan => kynurenine => 2-aminomuconate (M00038)
- Catecholamine biosynthesis, tyrosine => dopamine => noradrenaline => adrenaline (M00042)
- Tyrosine degradation, tyrosine => homogentisate (M00044)
- Histidine degradation, histidine => N-formiminoglutamate => glutamate (M00045)
- Creatine pathway (M00047)
- NADH dehydrogenase (ubiquinone) Fe-S protein/flavoprotein complex, mitochondria (M00143)
- NADH dehydrogenase (ubiquinone) 1 beta subcomplex (M00147)
- Succinate dehydrogenase (ubiquinone) (M00148)
- Citrate cycle, first carbon oxidation, oxaloacetate => 2-oxoglutarate (M00010)
- Citrate cycle, second carbon oxidation, 2-oxoglutarate => oxaloacetate (M00011)
- Glycolysis, core module involving three-carbon compounds (M00002)
- Gluconeogenesis, oxaloacetate => fructose-6P (M00003)
- PRPP biosynthesis, ribose-5P => PRPP (M00005)
- Glycolysis (Embden-Meyerhof pathway), glucose => pyruvate (M00001)
- Glutathione biosynthesis, glutamate => glutathione (M00118)
- Fatty acid elongation in endoplasmic reticulum (M00415)
- Pentose phosphate pathway, non-oxidative phase, fructose-6P => ribose-5P (M00007)
- Citrate cycle (TCA cycle, Krebs cycle) (M00009)
- Cholecalciferol biosynthesis (M00103)
- Conjugated bile acid biosynthesis, cholate => taurocholate/glycocholate (M00106)
- Glucuronate pathway (uronate pathway) (M00014)
- Proline biosynthesis, glutamate => proline (M00015)
- Coenzyme A biosynthesis, pantothenate => CoA (M00120)
- C5 isoprenoid biosynthesis, mevalonate pathway (M00095)
- Acylglycerol degradation (M00098)
- Sphingosine biosynthesis (M00099)
- Sphingosine degradation (M00100)
- Cholesterol biosynthesis, FPP => cholesterol (M00101)
- Propanoyl-CoA metabolism, propanoyl-CoA => succinyl-CoA (M00741)
- Cytochrome bc1 complex respiratory unit (M00151)
- UDP-Glc biosynthesis, Glc => UDP-Glc (M00549)
- Betaine biosynthesis, choline => betaine (M00555)
- Glycine cleavage system (M00621)
- Galactose degradation, Leloir pathway, galactose => alpha-D-glucose-1P (M00632)
- UDP-Gal biosynthesis, Gal => UDP-Gal (M00554)
- Sulfoglycolipids biosynthesis, ceramide/1-alkyl-2-acylglycerol => sulfatide/seminolipid (M00067)
- Glycosphingolipid biosynthesis, globo-series, LacCer => Gb4Cer (M00068)
- Glycosphingolipid biosynthesis, ganglio series, LacCer => GT3 (M00069)
- Glycosphingolipid biosynthesis, lacto-series, LacCer => Lc4Cer (M00070)
- Glycosphingolipid biosynthesis, neolacto-series, LacCer => nLc4Cer (M00071)
- N-glycosylation by oligosaccharyltransferase (M00072)
- N-glycan precursor trimming (M00073)
- N-glycan biosynthesis, complex type (M00075)
- Dermatan sulfate degradation (M00076)
- Chondroitin sulfate degradation (M00077)
- V-type ATPase, eukaryotes (M00160)
- Heparan sulfate degradation (M00078)
- Keratan sulfate degradation (M00079)
- Fatty acid biosynthesis, initiation (M00082)
- Fatty acid biosynthesis, elongation (M00083)
- Pyruvate oxidation, pyruvate => acetyl-CoA (M00307)
- Fatty acid elongation in mitochondria (M00085)
- beta-Oxidation (M00087)
- Triacylglycerol biosynthesis (M00089)
- Phosphatidylcholine (PC) biosynthesis, choline => PC (M00090)
- Phosphatidylcholine (PC) biosynthesis, PE => PC (M00091)
- Phosphatidylethanolamine (PE) biosynthesis, ethanolamine => PE (M00092)
- Ceramide biosynthesis (M00094)
- beta-Oxidation, peroxisome, VLCFA (M00861)
- Fatty acid biosynthesis in mitochondria, animals (M00873)
- Heme biosynthesis, animals and fungi, glycine => heme (M00868)
- Tetrahydrobiopterin biosynthesis, GTP => BH4 (M00842)
- Arginine biosynthesis, ornithine => arginine (M00844)
- Glycogen degradation, glycogen => glucose-6P (M00855)
- Glycogen biosynthesis, glucose-1P => glycogen/starch (M00854)
- Lipoic acid biosynthesis, eukaryotes, octanoyl-ACP => dihydrolipoyl-H (M00882)
- Lipoic acid biosynthesis, animals and bacteria, octanoyl-ACP => dihydrolipoyl-H => dihydrolipoyl-E2 (M00883)
- Molybdenum cofactor biosynthesis, GTP => molybdenum cofactor (M00880)
- UDP-GlcNAc biosynthesis, eukaryotes, Fru-6P => UDP-GlcNAc (M00892)
- O-glycan biosynthesis, mannose type (core M3) (M00872)
- beta-Oxidation, peroxisome, tri/dihydroxycholestanoyl-CoA => choloyl/chenodeoxycholoyl-CoA (M00862)
- Pyrimidine deoxyribonucleotide biosynthesis, UDP => dTTP (M00938)
- Proline degradation, proline => glutamate (M00970)
- Proline metabolism (M00972)
- Guanine ribonucleotide degradation, GMP => Urate (M00959)
- CMP-Neu5Ac/Neu5Gc biosynthesis, animals, UDP-GlcNAc => CMP-Neu5Ac => CMP-Neu5Gc (M00955)
- Betaine metabolism, animals, betaine => glycine (M00974)
- Adenine ribonucleotide degradation, AMP => Urate (M00958)
- NAD biosynthesis, tryptophan => quinolinate => NAD (M00912)
- GDP-L-Fuc biosynthesis, GDP-Man => GDP-L-Fuc (M01016)
- C19-Steroid hormone biosynthesis (androgen backdoor pathway), pregnenolone => androsterone => dihydrotestosterone (M00977)
- GPI-anchor remodeling (M00983)
- UDP-GlcNAc biosynthesis, GlcNAc => UDP-GlcNAc (M01003)
- GDP-Man biosynthesis, Man => GDP-Man (M01015)
- GDP-L-Fuc biosynthesis, L-Fuc => GDP-L-Fuc (M01001)
- GDP-Man biosynthesis, Fru-6P => GDP-Man (M01000)
- C19-Steroid hormone biosynthesis, pregnenolone => testosterone => dihydrotestosterone (M00976)

## Related pathways
- Glycolysis / Gluconeogenesis; Citrate cycle (TCA cycle); Pentose phosphate pathway; Pentose and glucuronate interconversions; Fructose and mannose metabolism; Galactose metabolism; Ascorbate and aldarate metabolism; Fatty acid biosynthesis; Fatty acid elongation; Fatty acid degradation; Steroid biosynthesis; Primary bile acid biosynthesis; Ubiquinone and other terpenoid-quinone biosynthesis; Steroid hormone biosynthesis; Oxidative phosphorylation; Arginine biosynthesis; Purine metabolism; Caffeine metabolism; Pyrimidine metabolism; Alanine, aspartate and glutamate metabolism; Glycine, serine and threonine metabolism; Cysteine and methionine metabolism; Valine, leucine and isoleucine degradation; Valine, leucine and isoleucine biosynthesis; Lysine degradation; Arginine and proline metabolism; Histidine metabolism; Tyrosine metabolism; Phenylalanine metabolism; Tryptophan metabolism; Phenylalanine, tyrosine and tryptophan biosynthesis; beta-Alanine metabolism; Taurine and hypotaurine metabolism; Phosphonate and phosphinate metabolism; Selenocompound metabolism; D-Amino acid metabolism; Glutathione metabolism; Starch and sucrose metabolism; N-Glycan biosynthesis; Other glycan degradation; Mucin type O-glycan biosynthesis; Various types of N-glycan biosynthesis; Other types of O-glycan biosynthesis; Mannose type O-glycan biosynthesis; Amino sugar and nucleotide sugar metabolism; Neomycin, kanamycin and gentamicin biosynthesis; Glycosaminoglycan degradation; Glycosaminoglycan biosynthesis - chondroitin sulfate / dermatan sulfate; Glycosaminoglycan biosynthesis - keratan sulfate; Glycosaminoglycan biosynthesis - heparan sulfate / heparin; Glycerolipid metabolism; Inositol phosphate metabolism; Glycosylphosphatidylinositol (GPI)-anchor biosynthesis; Glycerophospholipid metabolism; Ether lipid metabolism; Arachidonic acid metabolism; Linoleic acid metabolism; alpha-Linolenic acid metabolism; Sphingolipid metabolism; Glycosphingolipid biosynthesis - lacto and neolacto series; Glycosphingolipid biosynthesis - globo and isoglobo series; Glycosphingolipid biosynthesis - ganglio series; Pyruvate metabolism; Glyoxylate and dicarboxylate metabolism; Propanoate metabolism; Butanoate metabolism; One carbon pool by folate; Thiamine metabolism; Riboflavin metabolism; Vitamin B6 metabolism; Nicotinate and nicotinamide metabolism; Pantothenate and CoA biosynthesis; Biotin metabolism; Lipoic acid metabolism; Folate biosynthesis; Retinol metabolism; Porphyrin metabolism; Terpenoid backbone biosynthesis; Nitrogen metabolism; Sulfur metabolism; Metabolism of xenobiotics by cytochrome P450; Drug metabolism - cytochrome P450; Drug metabolism - other enzymes; Biosynthesis of unsaturated fatty acids
